# Purine metabolism - Chlamydia trachomatis D-EC
KEGG pathway ctd00230
Organism: Chlamydia trachomatis D-EC (Prokaryotes > Bacteria > Chlamydiota > Chlamydia)
The steps and any description are KEGG's general ones. This genome's genes are matched to them by orthology.
Class: Metabolism > Nucleotide metabolism

## Deoxyribonucleotide biosynthesis, ADP/GDP/CDP/UDP => dATP/dGTP/dCTP/dUTP (module M00053, complete in this genome)
(1) ADP => dADP. dADP + Thioredoxin disulfide + H2O <=> Thioredoxin + ADP (R02017, EC 1.17.4.1). Catalysed by ribonucleoside-diphosphate reductase alpha chain: nrdA (CTDEC_0827); ribonucleoside-diphosphate reductase beta chain: nrdB (CTDEC_0828).
(2) dADP <=> dATP. ATP + dADP <=> ADP + dATP (R01137, EC 2.7.4.6). Catalysed by nucleoside-diphosphate kinase: ndk (CTDEC_0500).
(3) New starting compound: GDP => dGDP. dGDP + Thioredoxin disulfide + H2O <=> GDP + Thioredoxin (R02019, EC 1.17.4.1). Catalysed by ribonucleoside-diphosphate reductase alpha chain: nrdA; ribonucleoside-diphosphate reductase beta chain: nrdB.
(4) dGDP <=> dGTP. ATP + dGDP <=> ADP + dGTP (R01857, EC 2.7.4.6). Catalysed by nucleoside-diphosphate kinase: ndk.
(5) New starting compound: CDP => dCDP. dCDP + Thioredoxin disulfide + H2O <=> Thioredoxin + CDP (R02024, EC 1.17.4.1). Catalysed by ribonucleoside-diphosphate reductase alpha chain: nrdA; ribonucleoside-diphosphate reductase beta chain: nrdB.
(6) dCDP => dCTP. ATP + dCDP <=> ADP + dCTP (R02326, EC 2.7.4.6). Catalysed by nucleoside-diphosphate kinase: ndk.
(7) New starting compound: UDP => dUDP. dUDP + Thioredoxin disulfide + H2O <=> Thioredoxin + UDP (R02018, EC 1.17.4.1). Catalysed by ribonucleoside-diphosphate reductase alpha chain: nrdA; ribonucleoside-diphosphate reductase beta chain: nrdB.
(8) dUDP => dUTP. ATP + dUDP <=> ADP + dUTP (R02331, EC 2.7.4.6). Catalysed by nucleoside-diphosphate kinase: ndk.

## Adenine ribonucleotide degradation, AMP => Urate (module M00958, partly present)
(1) AMP => IMP. Reaction R00181. No gene is listed for this step.
(2) IMP => Inosine. IMP + H2O <=> Inosine + Orthophosphate (R01126, EC 3.1.3.5). Catalysed by 5'/3'-nucleotidase: surE (CTDEC_0218).
(3) From the substrate of step 1: AMP => Adenosine. AMP + H2O <=> Adenosine + Orthophosphate (R00183, EC 3.1.3.5). Catalysed by 5'/3'-nucleotidase: surE.
(4) Adenosine => Inosine. Adenosine + H2O <=> Inosine + Ammonia (R01560, EC 3.5.4.4). Catalysed by purine-nucleoside/S-methyl-5'-thioadenosine phosphorylase / adenosine deaminase: yfiH (CTDEC_0056).
(5) Inosine <=> Hypoxanthine. Inosine + Orthophosphate <=> Hypoxanthine + alpha-D-Ribose 1-phosphate (R01863, EC 2.4.2.1). Catalysed by purine-nucleoside/S-methyl-5'-thioadenosine phosphorylase / adenosine deaminase: yfiH.
(6) Hypoxanthine => Xanthine. Reaction R01768 or R01769. No gene is listed for this step.
(7) Xanthine => Urate. Reaction R02103 or R02107. No gene is listed for this step.

## Adenine ribonucleotide biosynthesis, IMP => ADP,ATP (module M00049, partly present)
(1) IMP => N6-(1,2-Dicarboxyethyl)-AMP. Reaction R01135. No gene is listed for this step.
(2) N6-(1,2-Dicarboxyethyl)-AMP => AMP. Reaction R01083. No gene is listed for this step.
(3) AMP <=> ADP. ATP + AMP <=> 2 ADP (R00127, EC 2.7.4.3). Catalysed by adenylate kinase: adk (CTDEC_0128).
(4) ADP <=> ATP. ATP + NDP <=> ADP + Nucleoside triphosphate (R00331, EC 2.7.4.6). Catalysed by nucleoside-diphosphate kinase: ndk.

## Guanine ribonucleotide biosynthesis, IMP => GDP,GTP (module M00050, partly present)
(1) IMP => Xanthosine 5'-phosphate. Reaction R01130. No gene is listed for this step.
(2) Xanthosine 5'-phosphate => GMP. Reaction R01230 or R01231. No gene is listed for this step.
(3) GMP <=> GDP. ATP + GMP <=> ADP + GDP (R00332, EC 2.7.4.8). Catalysed by guanylate kinase: gmk (CTDEC_0030).
(4) GDP <=> GTP. ATP + GDP <=> ADP + GTP (R00330, EC 2.7.4.6). Catalysed by nucleoside-diphosphate kinase: ndk.

## Guanine ribonucleotide degradation, GMP => Urate (module M00959, partly present)
(1) GMP => Guanosine. GMP + H2O <=> Guanosine + Orthophosphate (R01227, EC 3.1.3.5). Catalysed by 5'/3'-nucleotidase: surE.
(2) Guanosine <=> Guanine. Guanosine + Orthophosphate <=> Guanine + alpha-D-Ribose 1-phosphate (R02147, EC 2.4.2.1). Catalysed by purine-nucleoside/S-methyl-5'-thioadenosine phosphorylase / adenosine deaminase: yfiH.
(3) Guanine => Xanthine. Reaction R01676. No gene is listed for this step.
(4) Xanthine => Urate. Reaction R02103 or R02107. No gene is listed for this step.

## Further reactions
- AMP => Adenine. AMP + H2O <=> Adenine + D-Ribose 5-phosphate (R00182, EC 3.2.2.4). Catalysed by AMP nucleosidase: amn (CTDEC_0751).
- dAMP <=> dADP. ATP + dAMP <=> ADP + dADP (R01547, EC 2.7.4.3). Catalysed by adenylate kinase: adk.
- dAMP <=> Deoxyadenosine. dAMP + H2O <=> Deoxyadenosine + Orthophosphate (R02088, EC 3.1.3.5). Catalysed by 5'/3'-nucleotidase: surE.
- Adenosine <=> Adenine. Adenosine + Orthophosphate <=> Adenine + alpha-D-Ribose 1-phosphate (R01561, EC 2.4.2.1). Catalysed by purine-nucleoside/S-methyl-5'-thioadenosine phosphorylase / adenosine deaminase: yfiH.
- Xanthosine 5'-phosphate => Xanthosine. Xanthosine 5'-phosphate + H2O <=> Xanthosine + Orthophosphate (R02719, EC 3.1.3.5). Catalysed by 5'/3'-nucleotidase: surE.
- dGTP => dGMP. dGTP + H2O <=> dGMP + Diphosphate (R01855, EC 3.6.1.-). Catalysed by XTP/dITP diphosphohydrolase: yggV (CTDEC_0606).
- dGMP <=> Deoxyguanosine. dGMP + H2O <=> Deoxyguanosine + Orthophosphate (R01968, EC 3.1.3.5). Catalysed by 5'/3'-nucleotidase: surE.
- dGMP <=> dGDP. ATP + dGMP <=> ADP + dGDP (R02090, EC 2.7.4.8). Catalysed by guanylate kinase: gmk.
- dZMP => dZDP. dZMP + ATP <=> dZDP + ADP (R12852, EC 2.7.4.8). Catalysed by guanylate kinase: gmk.
- dZDP => dZTP. dZDP + ATP <=> dZTP + ADP (R12853, EC 2.7.4.6). Catalysed by nucleoside-diphosphate kinase: ndk.
- IDP <=> ITP. ATP + IDP <=> ADP + ITP (R00722, EC 2.7.4.6). Catalysed by nucleoside-diphosphate kinase: ndk.
- ITP => IMP. ITP + H2O <=> IMP + Diphosphate (R00720, EC 3.6.1.66). Catalysed by XTP/dITP diphosphohydrolase: yggV.
- XTP => Xanthosine 5'-phosphate. XTP + H2O <=> Xanthosine 5'-phosphate + Diphosphate (R02720, EC 3.6.1.66). Catalysed by XTP/dITP diphosphohydrolase: yggV.
- dIDP <=> dITP. ATP + dIDP <=> ADP + dITP (R03530, EC 2.7.4.6). Catalysed by nucleoside-diphosphate kinase: ndk.
- dITP => 2'-Deoxyinosine 5'-phosphate. dITP + H2O <=> 2'-Deoxyinosine 5'-phosphate + Diphosphate (R03531, EC 3.6.1.66). Catalysed by XTP/dITP diphosphohydrolase: yggV.
- 3'-AMP => Adenosine. 3'-AMP + H2O <=> Adenosine + Orthophosphate (R01562, EC 3.1.3.6). Catalysed by 5'/3'-nucleotidase: surE.
- Guanosine 3'-phosphate => Guanosine. Guanosine 3'-phosphate + H2O <=> Guanosine + Orthophosphate (R02148, EC 3.1.3.6). Catalysed by 5'/3'-nucleotidase: surE.

## Modules complete in this genome
- Deoxyribonucleotide biosynthesis, ADP/GDP/CDP/UDP => dATP/dGTP/dCTP/dUTP (M00053)
